Citrate cycle (TCA cycle) in Maribacter sp. (strain HTCC2170 / KCCM 42371)
Subsystem of Path2Models BMID000000141001, a genome-scale metabolic model of Maribacter sp. (strain HTCC2170 / KCCM 42371). It holds 26 reactions and 40 genes.
The model assigns no subsystems; reactions are grouped by the KEGG pathway of their KEGG reaction, so a group may be only a fragment of its pathway. Arrows are two-way because the pipeline did not curate directions.

1. oxalosuccinate carboxy-lyase (2-oxoglutarate-forming) (MNXR5404_i), EC 1.1.1.41, 1.1.1.42, 4.1.1.-
   H(+) + oxalatosuccinate(3-) ⇌ CO(2) + 2-oxoglutarate  (intracellular)
   Genes: FB2170_13543 or MetaCyc_GH3X_2943_MONOMER
   KEGG R00268

2. 2-oxoglutarate:ferredoxin oxidoreductase (decarboxylating) (MNXR3972_i), EC 1.2.7.3
   2 H(+) + CO(2) + 2 reduced ferredoxin + succinyl-CoA(5-) ⇌ CoA + 2 oxidized ferredoxin + 2-oxoglutarate  (intracellular)
   Genes: FB2170_07969 or FB2170_07974 or FB2170_03270 or FB2170_03275 or FB2170_12491 or FB2170_15363 or FB2170_15976
   KEGG R01197

3. R00621 (MNXR59171_i), EC 1.2.4.2
   2 H(+) + 2-oxoglutarate + Thiamine diphosphate ⇌ CO(2) + 3-Carboxy-1-hydroxypropyl-ThPP  (intracellular)
   Genes: FB2170_03275 or FB2170_03270 or FB2170_07969 or FB2170_07974 or FB2170_12491 or FB2170_15363 or FB2170_15976
   KEGG R00621

4. R03316 (MNXR59473_i), EC 1.2.4.2
   [Dihydrolipoyllysine-residue succinyltransferase] S-succinyldihydrolipoyllysine + Thiamine diphosphate ⇌ 3-Carboxy-1-hydroxypropyl-ThPP + Enzyme N6-(lipoyl)lysine  (intracellular)
   Genes: FB2170_03275 or FB2170_03270 or FB2170_07969 or FB2170_07974 or FB2170_12491 or FB2170_15363 or FB2170_15976
   KEGG R03316

5. R03270 (MNXR59470_i), EC 1.2.4.1
   H(+) + [Dihydrolipoyllysine-residue acetyltransferase] S-acetyldihydrolipoyllysine + Thiamine diphosphate ⇌ 2-Hydroxyethyl-ThPP + Enzyme N6-(lipoyl)lysine  (intracellular)
   Genes: FB2170_17251 or FB2170_17366 or FB2170_12491 or FB2170_15363 or FB2170_17361
   KEGG R03270

6. pyruvate:thiamin diphosphate acetaldehydetransferase (decarboxylating) (MNXR59103_i), EC 1.2.4.1, 2.2.1.6, 4.1.1.1
   H(+) + H(+) + pyruvate + Thiamine diphosphate ⇌ CO(2) + 2-Hydroxyethyl-ThPP  (intracellular)
   Genes: FB2170_17251 or FB2170_17366 or FB2170_12291 or FB2170_12296 or FB2170_12491 or FB2170_15363 or FB2170_17361 or MetaCyc_GH3X_230_MONOMER or MetaCyc_GH3X_2621_MONOMER or MetaCyc_GH3X_2668_MONOMER
   KEGG R00014

7. ATP:oxaloacetate carboxy-lyase (transphosphorylating;phosphoenolpyruvate-forming) (MNXR4383_i), EC 4.1.1.49
   CO(2) + ADP + phosphoenolpyruvate ⇌ ATP + oxaloacetate  (intracellular)
   Genes: FB2170_03045 or FB2170_07734 or FB2170_16331 or MetaCyc_GH3X_45_MONOMER or MetaCyc_GH3X_886_MONOMER or MetaCyc_GH3X_1806_MONOMER
   KEGG R00341

8. acetyl-CoA:oxaloacetate C-acetyltransferase (thioester-hydrolysing) (MNXR1298_i), EC 2.3.3.1, 2.3.3.3, 4.1.3.7
   H2O + acetyl-CoA(4-) + oxaloacetate ⇌ H(+) + CoA + citrate  (intracellular)
   Genes: FB2170_02365 or MetaCyc_GH3X_749_MONOMER
   KEGG R00351

9. citrate hydro-lyase (cis-aconitate-forming) (MNXR443_i), EC 4.2.1.3, 4.2.1.4
   H2O + cis-aconitate(3-) ⇌ citrate  (intracellular)
   Genes: FB2170_00500 or MetaCyc_GH3X_378_MONOMER
   KEGG R01325

10. acetyl-CoA:oxaloacetate C-acetyltransferase [(pro-S)-carboxymethyl-forming, ADP-phosphorylating] (MNXR389_i), EC 2.3.3.8, 4.1.3.6
   CoA + citrate + ATP ⇌ acetyl-CoA(4-) + oxaloacetate + ADP + phosphate  (intracellular)
   Genes: FB2170_02365
   KEGG R00352

11. acetyl-CoA:enzyme N6-(dihydrolipoyl)lysine S-acetyltransferase (MNXR15075_i), EC 2.3.1.12
   dihydrolipoylprotein + acetyl-CoA(4-) ⇌ CoA + [Dihydrolipoyllysine-residue acetyltransferase] S-acetyldihydrolipoyllysine  (intracellular)
   Genes: FB2170_17361 or FB2170_12491 or FB2170_15363 or FB2170_17251 or FB2170_17366
   KEGG R02569

12. pyruvate:ferredoxin 2-oxidoreductase (CoA-acetylating) (MNXR56605_i), EC 1.2.7.-, 1.2.7.1
   H(+) + CO(2) + reduced ferredoxin + acetyl-CoA(4-) ⇌ CoA + oxidized ferredoxin + pyruvate  (intracellular)
   Genes: FB2170_12491 or FB2170_15363 or FB2170_17251 or FB2170_17361 or FB2170_17366 or FB2170_07984
   KEGG R01196

13. Pyruvate:carbon-dioxide ligase (ADP-forming) (MNXR4112_i), EC 6.4.1.1
   pyruvate + ATP + bicarbonate ⇌ H(+) + oxaloacetate + ADP + phosphate  (intracellular)
   Genes: FB2170_09671 or MetaCyc_GH3X_2198_MONOMER
   KEGG R00344

14. (S)-malate:NAD+ oxidoreductase (MNXR3464_i), EC 1.1.1.299, 1.1.1.37, 1.1.1.38
   H(+) + NADH(2-) + oxaloacetate ⇌ NAD(+) + (S)-malate  (intracellular)
   Genes: FB2170_01791
   KEGG R00342

15. (S)-malate hydro-lyase (fumarate-forming) (MNXR2338_i), EC 4.2.1.2
   H2O + fumarate(2-) ⇌ (S)-malate  (intracellular)
   Genes: FB2170_12786 or MetaCyc_GH3X_2792_MONOMER or MetaCyc_GH3X_2793_MONOMER
   KEGG R01082

16. enzyme N6-(dihydrolipoyl)lysine:NAD+ oxidoreductase (MNXR60456_i), EC 1.8.1.4
   H(+) + NADH(2-) + Enzyme N6-(lipoyl)lysine ⇌ dihydrolipoylprotein + NAD(+)  (intracellular)
   Genes: FB2170_12491 or FB2170_15363 or FB2170_03270 or FB2170_03275 or FB2170_07969 or FB2170_07974 or FB2170_15976 or FB2170_11881 or FB2170_17251 or FB2170_17361 or FB2170_17366
   KEGG R07618

17. succinyl-CoA:enzyme N6-(dihydrolipoyl)lysine S-succinyltransferase (MNXR15076_i), EC 2.3.1.61
   dihydrolipoylprotein + succinyl-CoA(5-) ⇌ CoA + [Dihydrolipoyllysine-residue succinyltransferase] S-succinyldihydrolipoyllysine  (intracellular)
   Genes: FB2170_03270 or FB2170_15976 or FB2170_03275 or FB2170_07969 or FB2170_07974 or FB2170_12491 or FB2170_15363
   KEGG R02570

18. Isocitrate:NAD+ oxidoreductase (decarboxylating) (MNXR31728_i), EC 1.1.1.286, 1.1.1.41
   NAD(+) + isocitrate(3-) ⇌ NADH(2-) + CO(2) + 2-oxoglutarate  (intracellular)
   Genes: FB2170_13543
   KEGG R00709

19. GTP:oxaloacetate carboxy-lyase (adding GTP;phosphoenolpyruvate-forming) (MNXR55831_i), EC 4.1.1.32
   H(+) + oxaloacetate + GTP ⇌ CO(2) + GDP(2-) + phosphoenolpyruvate  (intracellular)
   Genes: FB2170_03045 or FB2170_07734 or FB2170_16331 or MetaCyc_GH3X_45_MONOMER or MetaCyc_GH3X_886_MONOMER or MetaCyc_GH3X_1806_MONOMER
   KEGG R00431

20. ITP:oxaloacetate carboxy-lyase (adding ITP; phosphoenolpyruvate-forming) (MNXR57656_i), EC 4.1.1.32, 4.1.1.49
   H(+) + CO(2) + phosphoenolpyruvate + IDP ⇌ ITP(3-) + oxaloacetate  (intracellular)
   Genes: FB2170_03045 or FB2170_07734 or FB2170_16331
   KEGG R00726

21. Succinate:CoA ligase (IDP-forming) (MNXR59181_i), EC 6.2.1.4
   H(+) + phosphate + IDP + succinyl-CoA(5-) ⇌ CoA + succinate(2-) + ITP(3-)  (intracellular)
   Genes: FB2170_00940 or FB2170_10896
   KEGG R00727

22. Succinate:CoA ligase (ADP-forming) (MNXR4958_i), EC 6.2.1.4, 6.2.1.5
   ADP + phosphate + succinyl-CoA(5-) ⇌ CoA + succinate(2-) + ATP  (intracellular)
   Genes: FB2170_00940 or FB2170_10896
   KEGG R00405

23. Succinate:CoA ligase (GDP-forming) (MNXR55927_i), EC 6.2.1.4
   H(+) + CoA + succinate(2-) + GTP ⇌ GDP(2-) + phosphate + succinyl-CoA(5-)  (intracellular)
   Genes: FB2170_00940 or FB2170_10896
   KEGG R00432

24. Succinate:ubiquinone oxidoreductase (MNXR35686_i), EC 1.3.5.1
   succinate(2-) + Ubiquinone ⇌ Ubiquinol + fumarate(2-)  (intracellular)
   Genes: FB2170_05400 or FB2170_05405 or FB2170_05410
   KEGG R02164

25. Isocitrate:NADP+ oxidoreductase (MNXR35657_i), EC 1.1.1.42
   H(+) + oxalatosuccinate(3-) + NADPH ⇌ NADP(+) + isocitrate(3-)  (intracellular)
   Genes: FB2170_13543
   KEGG R01899

26. isocitrate hydro-lyase (cis-aconitate-forming) (MNXR30609_i), EC 4.2.1.3
   H2O + cis-aconitate(3-) ⇌ isocitrate(3-)  (intracellular)
   Genes: FB2170_00500
   KEGG R01900

Genes: FB2170_17251, FB2170_17366, FB2170_12291, FB2170_12296, FB2170_12491, FB2170_15363, FB2170_17361, MetaCyc_GH3X_230_MONOMER, MetaCyc_GH3X_2621_MONOMER, MetaCyc_GH3X_2668_MONOMER, FB2170_03270, FB2170_03275, FB2170_07969, FB2170_07974, FB2170_15976, FB2170_11881, FB2170_03045, FB2170_07734, FB2170_16331, MetaCyc_GH3X_45_MONOMER, MetaCyc_GH3X_886_MONOMER, MetaCyc_GH3X_1806_MONOMER, FB2170_00940, FB2170_10896, FB2170_13543, MetaCyc_GH3X_2943_MONOMER, FB2170_12786, MetaCyc_GH3X_2792_MONOMER, MetaCyc_GH3X_2793_MONOMER, FB2170_00500, MetaCyc_GH3X_378_MONOMER, FB2170_02365, MetaCyc_GH3X_749_MONOMER, FB2170_01791, FB2170_07984, FB2170_09671, MetaCyc_GH3X_2198_MONOMER, FB2170_05400, FB2170_05405, FB2170_05410